Organism: Escherichia coli K-12 MG1655
Source: ECMDB

## Reactions of these enzymes among the pathway's metabolites
1. Dihydroxyacetone phosphate + Hydrogen Ion + NADPH => NADP + Glycerol 3-phosphate; enzyme: Glycerol-3-phosphate dehydrogenase [NAD(P)+] (gpsA)
2. DG(19:1(9Z)/18:1(9Z)/0:0) + Hydrogen Ion + Cytidine triphosphate => Pyrophosphate + CDP-DG(19:1(9Z)/18:1(9Z)); enzyme: Phosphatidate cytidylyltransferase (cdsA)
3. CDP-DG(19:1(9Z)/18:1(9Z)) + Glycerol 3-phosphate => Hydrogen Ion + Cytidine monophosphate + PGP(18:1(9Z)/18:1(9Z)); enzyme: CDP-diacylglycerol--glycerol-3-phosphate 3-phosphatidyltransferase (pgsA)
4. Water + PGP(16:1(9Z)/16:1(9Z)) => Phosphate + PG(16:1(9Z)/16:1(9Z)); enzyme: Phosphatidylglycerophosphatase A (pgpA), Phosphatidylglycerophosphatase B (pgpB)

## Proteins
1-acyl-sn-glycerol-3-phosphate acyltransferase (plsC, b3018, P26647); Acyl carrier protein (acpP, b1094, P0A6A8); CDP-diacylglycerol--glycerol-3-phosphate 3-phosphatidyltransferase (pgsA, b1912, P0ABF8); CDP-diacylglycerol--serine O-phosphatidyltransferase (pssA, b2585, P23830); Cardiolipin synthase C (clsC, b1046, P75919); Glycerol-3-phosphate acyltransferase (plsB, b4041, P0A7A7); Glycerol-3-phosphate dehydrogenase [NAD(P)+] (gpsA, b3608, P0A6S7); Phosphatidate cytidylyltransferase (cdsA, b0175, P0ABG1); Phosphatidylglycerophosphatase A (pgpA, b0418, P18200); Phosphatidylglycerophosphatase B (pgpB, b1278, P0A924); Phosphatidylserine decarboxylase proenzyme (psd, b4160, P0A8K1)

## Metabolites
CDP-DG(19:1(9Z)/18:1(9Z)); CL(17:0cycw7c/16:1(9Z)/16:1(9Z)/14:0); Carbon dioxide; Coenzyme A; Cytidine monophosphate; Cytidine triphosphate; DG(19:1(9Z)/18:1(9Z)/0:0); Dihydroxyacetone phosphate; Ethanolamine; Glycerol 3-phosphate; Hydrogen ion; L-Serine; LPA(18:1(9Z)/0:0); NADP; NADPH; Octadecenoyl-CoA (N-C18:1CoA); PE(17:0cycw7c/14:0(3-OH)); PG(16:1(9Z)/16:1(9Z)); PGP(16:1(9Z)/16:1(9Z)); PGP(18:1(9Z)/18:1(9Z)); PS(17:0cycw7c/14:0(3-OH)); PS(19:iso/18:1(9Z)); Phosphate; Pyrophosphate; Stearoyl-CoA; Water

Pathway: phospholipid biosynthesis (CL(17:0cycw7c/16:1(9Z)/16:1(9Z)/14:0)) (PW001694)